Fatty acid oxidation in Enterococcus faecalis D32
Subsystem of AGORA2 Enterococcus faecalis D32, a genome-scale metabolic model of Enterococcus faecalis D32, version 2.01. It holds 11 reactions and 11 genes.

1. acetyl-CoA C-acyltransferase (butanoyl-CoA) (r), EC 2.3.1.16
   Acetyl-CoA + Butanoyl-CoA <=> 3-Oxohexanoyl-CoA + CoA  (cytosol)
   Genes: WP_002380235.1

2. acetyl-CoA C-acyltransferase (hexanoyl-CoA) (r), EC 2.3.1.16
   Acetyl-CoA + Hexanoyl-CoA (n-C6:0CoA) <=> 3-Oxooctanoyl-CoA + CoA  (cytosol)
   Genes: WP_002380235.1

3. acetyl-CoA C-acyltransferase (octanoyl-CoA) (r), EC 2.3.1.16
   Acetyl-CoA + Octanoyl-CoA (n-C8:0CoA) <=> 3-Oxodecanoyl-CoA + CoA  (cytosol)
   Genes: WP_002380235.1

4. acetyl-CoA C-acyltransferase (decanoyl-CoA) (r), EC 2.3.1.16
   Acetyl-CoA + Decanoyl-CoA (n-C10:0CoA) <=> 3-Oxododecanoyl-CoA + CoA  (cytosol)
   Genes: WP_002380235.1

5. acetyl-CoA C-acyltransferase (dodecanoyl-CoA) (r), EC 2.3.1.16
   Acetyl-CoA + Dodecanoyl-CoA (n-C12:0CoA) <=> 3-Oxotetradecanoyl-CoA + CoA  (cytosol)
   Genes: WP_002380235.1

6. acetyl-CoA C-acyltransferase (tetradecanoyl-CoA) (r), EC 2.3.1.16
   Acetyl-CoA + Tetradecanoyl-CoA (n-C14:0CoA) <=> 3-oxopalmitoyl-CoA(4-) + CoA  (cytosol)
   Genes: WP_002380235.1

7. O-Acylcarnitine acylhydrolase
   H2O + O-Acylcarnitine <=> R total + L-Carnitine + H+  (cytosol)
   Genes: WP_002355326.1 or EFD32_RS08250

8. Acetyl Coenzyme A Carboxylase, EC 6.4.1.2
   Acetyl-CoA + ATP + Bicarbonate => ADP + H+ + Malonyl-CoA + phosphate  (cytosol)
   Genes: EFD32_RS14910

9. Malonyl Coenzyme A-Acp Transacylase, EC 2.3.1.85
   acyl carrier protein + Malonyl-CoA <=> CoA + Malonyl-[acyl-carrier protein]  (cytosol)
   Genes: WP_002356280.1 or EFD32_RS12845

10. Acetyl Coenzyme A Acp Transacylase, EC 2.3.1.38
   acyl carrier protein + Acetyl-CoA <=> Acetyl-ACP + CoA  (cytosol)
   Genes: EFD32_RS12860 and (EFD32_RS12835 or EFD32_RS01260)

11. Palmitoyl-CoA:retinol O-acyltransferase
   O2 + Palmitoyl-CoA (n-C16:0CoA) + All-trans-Retinol => Retinyl Palmitate + CoA + H2O  (cytosol)
   Genes: EFD32_RS04000 or WP_002355836.1

Genes: WP_002380235.1, WP_002355326.1, EFD32_RS08250, EFD32_RS14910, EFD32_RS12860, EFD32_RS12835, EFD32_RS01260, WP_002356280.1, EFD32_RS12845, EFD32_RS04000, WP_002355836.1